Gut microbiome atlas model msp_0698: Drug metabolism - cytochrome P450
Organism: Faecalitalea cylindroides (metagenomic species pangenome msp_0698)
4 reactions.
The model file names no subsystems; reactions are grouped by the subsystem or pathway that their identifiers have in BiGG, VMH, KEGG or MetaCyc, so a group may be only a fragment of its pathway.

- NADH + H+ + Aldophosphamide ⇌ NAD + Alcophosphamide in the cytosol. alcophosphamide:NAD+ oxidoreductase (EC 1.1.1.1), no gene assigned.
- NADH + H+ + 3-Carbamoyl-2-phenylpropionaldehyde → NAD + 2-Phenyl-1,3-propanediol monocarbamate in the cytosol. 2-phenyl-1,3-propanediol monocarbamate:NAD+ oxidoreductase (EC 1.1.1.1), no gene assigned.
- NADH + H+ + 5-Phenyl-1,3-oxazinane-2,4-dione → NAD + 4-Hydroxy-5-phenyltetrahydro-1,3-oxazin-2-one in the cytosol. 4-hydroxy-5-phenyltetrahydro-1,3-oxazin-2-one:NAD+ oxidoreductase (EC 1.1.1.1), no gene assigned.
- H2O + Monoethylglycinexylidide ⇌ H+ + 2,6-DMA + N-Ethylglycine in the cytosol. Monoethylglycinexylidide amidohydrolase (EC 3.1.1.1), no gene assigned.